Urea cycle in Staphylococcus aureus M0210
Subsystem of AGORA2 Staphylococcus aureus M0210, a genome-scale metabolic model of Staphylococcus aureus M0210, version 2.01. It holds 6 reactions and 7 genes.

1. N-acetylglutamate synthase, EC 2.3.1.1
   Acetyl-CoA + L-glutamate → N-acetyl-L-glutamate(2-) + CoA + H+  (cytosol)
   Genes: 1224921.3.1784_19_1.peg or 1224921.3.1784_19_1.peg

2. Acetylornithine deacetylase, reversible, EC 3.5.1.14, 3.5.1.16
   N(2)-acetyl-L-ornithine + H2O ⇌ Acetate + Ornithine  (cytosol)
   Genes: 1224921.3.1786.peg or 1224921.3.2438_8.peg

3. ornithine carbamoyltransferase, EC 2.1.3.3
   Carbamoyl phosphate + Ornithine ⇌ L-citrulline + H+ + phosphate  (cytosol)
   Genes: 1224921.3.1536_21.peg or 1224921.3.53_21.peg

4. N-acetyl-g-glutamyl-phosphate reductase, EC 1.2.1.38
   2-acetamido-5-oxopentanoate + NADP+ + phosphate ⇌ N-acetyl-L-gamma-glutamyl phosphate(3-) + H+ + NADPH  (cytosol)
   Genes: 1224921.3.1783.peg

5. Arginase, EC 3.5.3.1
   L-arginine + H2O → Ornithine + Urea  (cytosol)
   Genes: B954_RS09545

6. Spermidine Synthase, EC 2.5.1.16
   S-Adenosylmethioninamine + Putrescine → 5-Methylthioadenosine + H+ + Spermidine  (cytosol)

Genes: 1224921.3.1784_19_1.peg, 1224921.3.1786.peg, 1224921.3.2438_8.peg, 1224921.3.1783.peg, B954_RS09545, 1224921.3.1536_21.peg, 1224921.3.53_21.peg